Ubiquinone and other terpenoid-quinone biosynthesis in Escherichia coli KTE115
Subsystem of AGORA2 Escherichia coli KTE115, a genome-scale metabolic model of Escherichia coli KTE115, version 2.01. It holds 28 reactions and 17 genes.

reaction | equation | compartment | EC | gene rule | PMID
oxidoreductase | 2-Octaprenyl-3-methyl-6-methoxy-1,4-benzoquinone + NADPH + O2 → H2O + NADP+ + 2-Octaprenyl-3-methyl-5-hydroxy-6-methoxy-1,4-benzoquinone | cytosol | 1.14.13.- | 1182707.3.624_16.peg | -
3-demethylubiquinone-9 3-o-methyltransferase | S-Adenosyl-L-methionine + 2-Octaprenyl-3-methyl-5-hydroxy-6-methoxy-1,4-benzoquinone ⇌ S-Adenosyl-L-homocysteine + Ubiquinone-8 | cytosol | 2.1.1.64 | 1182707.3.2474_11.peg or 1182707.3.2474_11.peg | -
S-adenosylmethione,2-demthylmenaquinone methyltransferase (menaquinone 7) | S-Adenosyl-L-homocysteine + Menaquinol 7 + NADP+ → 2-Demethylmenaquinone 7 + S-Adenosyl-L-methionine + NADPH | cytosol | - | - | -
1,4-dihydroxy-2-naphthoate polyprenyltransferase | 2-Demethylmenaquinone 7 + CO2 + NADH + Diphosphate → 1,4-Dihydroxy-2-naphthoate + all-trans-Heptaprenyl diphosphate + NAD+ | cytosol | 2.5.1.74 | - | -
1,4-dihydroxy-2-naphthoate octaprenyltransferase | 1,4-Dihydroxy-2-naphthoate + all-trans-Octaprenyl diphosphate → 2-Demethylmenaquinone 8 + CO2 + H+ + Diphosphate | cytosol | - | 1182707.3.4266.peg | -
S-adenosylmethione:2-demthylmenaquinone methyltransferase (menaquinone 8) | 2-Demethylmenaquinone 8 + S-Adenosyl-L-methionine ⇌ S-Adenosyl-L-homocysteine + H+ + Menaquinone 8 | cytosol | - | 1182707.3.4160.peg | -
1,4-dihydroxy-2-naphthoate octaprenyltransferase | 1,4-Dihydroxy-2-naphthoate + H+ + all-trans-Octaprenyl diphosphate → 2-Demethylmenaquinol 8 + CO2 + Diphosphate | cytosol | 2.5.1.74 | - | -
S-adenosylmethione:2-demthylmenaquinole methyltransferase (menaquinone 8) | 2-Demethylmenaquinol 8 + S-Adenosyl-L-methionine → S-Adenosyl-L-homocysteine + H+ + Menaquinol 8 | cytosol | 2.1.1.163 | - | -
3-Dimethylubiquinonol 3-methyltransferase | 2-Octaprenyl-3-methyl-5-hydroxy-6-methoxy-1,4-benzoquinol + S-Adenosyl-L-methionine → S-Adenosyl-L-homocysteine + H+ + Ubiquinol-8 | cytosol | 2.1.1.64 | - | -
2-octaprenyl-6-hydroxyphenol methylase | 2-Octaprenyl-6-hydroxyphenol + S-Adenosyl-L-methionine → 2-Octaprenyl-6-methoxyphenol + S-Adenosyl-L-homocysteine + H+ | cytosol | 2.1.1.222, 2.1.1.64 | 1182707.3.2474_11.peg or 1182707.3.2474_11.peg | -
2-octaprenyl-6-methoxyphenol hydroxylase | 2-Octaprenyl-6-methoxyphenol + O2 → 2-Octaprenyl-6-methoxy-1,4-benzoquinone + H2O | cytosol | 1.14.13.- | 1182707.3.3100.peg | -
2-octaprenyl-6-methoxyphenol hydroxylase (anaerobic) | 2-Octaprenyl-6-methoxyphenol + 2 ATP + 3 H2O + NAD+ → 2-Octaprenyl-6-methoxy-1,4-benzoquinol + 2 ADP + 3 H+ + NADH + 2 phosphate | cytosol | 1.14.13.- | - | -
2-Octaprenyl-6-methoxy-benzoquinol methylase | 2-Octaprenyl-6-methoxy-1,4-benzoquinol + S-Adenosyl-L-methionine → 2-Octaprenyl-3-methyl-6-methoxy- 1,4-benzoquinol + S-Adenosyl-L-homocysteine + H+ | cytosol | 2.1.1.201 | - | -
2-Octaprenyl-3-methyl-6-methoxy-1,4-benzoquinol hydroxylase (anaerobic) | 2-Octaprenyl-3-methyl-6-methoxy- 1,4-benzoquinol + 2 ATP + 3 H2O + NAD+ → 2-Octaprenyl-3-methyl-5-hydroxy-6-methoxy-1,4-benzoquinol + 2 ADP + 3 H+ + NADH + 2 phosphate | cytosol | 1.14.13.- | - | -
Chorismate pyruvate lyase | chorismate → 4-hydroxybenzoate + Pyruvate | cytosol | 4.1.3.40 | 1182707.3.4392_1.peg | -
Hydroxybenzoate octaprenyltransferase | 4-hydroxybenzoate + all-trans-Octaprenyl diphosphate → 3-Octaprenyl-4-hydroxybenzoate + Diphosphate | cytosol | 2.5.1.39 | 1182707.3.4393_4.peg | -
Octaprenyl-hydroxybenzoate decarboxylase | 3-Octaprenyl-4-hydroxybenzoate + H+ → 2-Octaprenylphenol + CO2 | cytosol | 4.1.1.- | 1182707.3.4168_6.peg | -
R04987 | 2-Octaprenylphenol + H+ + NADPH + O2 → 2-Octaprenyl-6-hydroxyphenol + H2O + NADP+ | cytosol | 1.14.13.- | 1182707.3.3099.peg | -
2-Octaprenylphenol hydroxylase (anaerobic) | 2-Octaprenylphenol + 2 ATP + 3 H2O + NAD+ → 2-Octaprenyl-6-hydroxyphenol + 2 ADP + 3 H+ + NADH + 2 phosphate | cytosol | - | - | -
2 succinyl 6 hydroxy 2 4 cyclohexadiene 1 carboxylate synthase | 2-Oxoglutarate + H+ + Isochorismate ⇌ 2-Succinyl-6-hydroxy-2,4-cyclohexadiene-1-carboxylate + CO2 + Pyruvate | cytosol | 4.2.99.20, 2.2.1.9 | - | -
O-succinylbenzoate-CoA synthase | 2-Succinyl-6-hydroxy-2,4-cyclohexadiene-1-carboxylate → H2O + o-Succinylbenzoate | cytosol | 4.2.1.- | 1182707.3.2508.peg | -
o-succinylbenzoate-CoA ligase | ATP + CoA + o-Succinylbenzoate → AMP + Diphosphate + O-Succinylbenzoyl-CoA | cytosol | 6.2.1.26 | 1182707.3.2507.peg | -
1,4-dihydroxy-2-naphthoyl-CoA synthase | H+ + O-Succinylbenzoyl-CoA → 1,4-Dihydroxy-2-naphthoyl-CoA + H2O | cytosol | - | A1Y1_RS11760 | -
1,4-dihydroxy-2-naphthoyl-CoA hydrolase | 1,4-Dihydroxy-2-naphthoyl-CoA + H2O → CoA + 1,4-Dihydroxy-2-naphthoate + H+ | cytosol | - | 1182707.3.1830.peg | -
naphthoate synthase | O-Succinylbenzoyl-CoA → CoA + 1,4-Dihydroxy-2-naphthoate | cytosol | 4.1.3.36 | 1182707.3.2509.peg | -
isochorismate synthase | chorismate ⇌ Isochorismate | cytosol | 5.4.99.6 | 1182707.3.2512.peg | -
2-succinyl-5-enolpyruvyl-6-hydroxy-3-cyclohexene-1-carboxylic-acid synthase | 2-Oxoglutarate + H+ + Isochorismate → 2-Succinyl-5-enolpyruvyl-6-hydroxy-3-cyclohexene-1-carboxylate + CO2 | cytosol | 2.2.1.9 | 1182707.3.2511.peg | -
2-succinyl-6-hydroxy-2,4-cyclohexadiene-1-carboxylate synthase | 2-Succinyl-5-enolpyruvyl-6-hydroxy-3-cyclohexene-1-carboxylate → 2-Succinyl-6-hydroxy-2,4-cyclohexadiene-1-carboxylate + Pyruvate | cytosol | 4.2.99.20 | 1182707.3.2510.peg | -

Genes: 1182707.3.624_16.peg, 1182707.3.3100.peg, 1182707.3.4160.peg, 1182707.3.4392_1.peg, 1182707.3.4266.peg, A1Y1_RS11760, 1182707.3.2474_11.peg, 1182707.3.4393_4.peg, 1182707.3.2512.peg, 1182707.3.1830.peg, 1182707.3.3099.peg, 1182707.3.2509.peg, 1182707.3.4168_6.peg, 1182707.3.2511.peg, 1182707.3.2510.peg, 1182707.3.2507.peg, 1182707.3.2508.peg